Pathway: Fatty acid metabolism - Treponema pallidum subsp. pertenue CDC2
KEGG pathway tpc01212
Organism: Treponema pallidum subsp. pertenue CDC2 (Prokaryotes > Bacteria > Spirochaetota > Treponema)
Genes are placed on KEGG's reference pathway by orthology. The organism may not use every step.
Class: Pathway map

Reactions:
Hexadecanoic acid => Palmitoyl-CoA. ATP + Hexadecanoic acid + CoA <=> AMP + Palmitoyl-CoA + Diphosphate (R01280, EC 6.2.1.3). Catalysed by long-chain-fatty-acid---CoA ligase: fadD1 (TPECDC2_0145).

Modules complete in this genome:
beta-Oxidation, acyl-CoA synthesis (M00086)
